One subsystem of Lactobacillus paracasei strain KL1 (Tjmoutinho/Lactobacillus), a genome-scale metabolic model of Lacticaseibacillus paracasei: 5 reactions and 5 genes.
The model file names no subsystems; reactions are grouped by the subsystem or pathway that their identifiers have in BiGG, VMH, KEGG or MetaCyc, so a group may be only a fragment of its pathway.

1. L-cysteinylglycine dipeptidase, EC 3.4.11.1, 3.4.11.2, 3.4.11.23
   H2O + Cys-Gly <-> Glycine + L-Cysteine  (cytosol)
   Genes: 1597_._28_._peg_._1350 or 1597_._28_._peg_._788

2. L-Glutamate:L-cysteine gamma-ligase (ADP-forming), EC 6.3.2.2
   ATP + L-Glutamate + L-Cysteine -> ADP + Phosphate + H+ + gamma-Glutamylcysteine  (cytosol)
   Genes: 1597_._28_._peg_._1238

3. glutathione gamma-glutamylaminopeptidase, EC 2.3.2.2, 3.4.19.13
   L-Glutamate + Cys-Gly -> H2O + GSH  (cytosol)

4. Glutathione:hydrogen-peroxide oxidoreductase, EC 1.11.1.9
   H2O2 + 2 GSH -> 2 H2O + Oxidized glutathione  (cytosol)
   Genes: 1597_._28_._peg_._1562 or 1597_._28_._peg_._1562

5. Thiosulfate:thiol sulfurtransferase, EC 2.8.1.3
   2 GSH + H2S2O3 <-> H+ + Sulfite + Oxidized glutathione + H2S  (cytosol)
   Genes: 1597_._28_._peg_._1137

Subsystem: Glutathione metabolism